AGORA2 Solobacterium moorei F0204: Folate metabolism
Organism: Solobacterium moorei F0204
9 reactions and 5 genes.

1. aminomethyltransferase (FOMETR)
   5-formyltetrahydrofolate(2-) + H+ <-> H2O + 5,10-Methenyltetrahydrofolate  (cytosol)
   Genes: g.3055.peg.62
   MetaNetX MNXR2272

2. Methenyltetrahydrofolate Cyclohydrolase (MTHFC), EC 3.5.4.9
   H2O + 5,10-Methenyltetrahydrofolate <-> 10-Formyltetrahydrofolate + H+  (cytosol)
   Genes: ((g.3055.peg.1475)) or ((g.3055.peg.269) and (g.3055.peg.269))
   Rhea 23703; KEGG R01655; MetaNetX MNXR101748

3. Methylenetetrahydrofolate Dehydrogenase (NADP) (MTHFD), EC 1.5.1.5
   5,10-Methylenetetrahydrofolate + NADP+ <-> 5,10-Methenyltetrahydrofolate + NADPH  (cytosol)
   Genes: (g.3055.peg.269) and (g.3055.peg.269)
   Rhea 22815; KEGG R01220; MetaNetX MNXR101749

4. 5-Formethyltetrahydrofolate Cyclo-Ligase (FTHFCL), EC 6.3.3.2
   5-formyltetrahydrofolate(2-) + ATP -> ADP + 5,10-Methenyltetrahydrofolate + phosphate  (cytosol)
   Genes: g.3055.peg.656
   Rhea 10491; KEGG R02301; MetaNetX MNXR99668

5. Glutamate formiminotransferase (EC 2.1.2.5) @ Glutamate formyltransferase (GLUFORT)
   5-Formiminotetrahydrofolate + L-glutamate <-> N-Formimidoyl-L-glutamate + H+ + 5,6,7,8-Tetrahydrofolate  (cytosol)
   Genes: g.3055.peg.1562
   MetaNetX MNXR32839

6. tetrahydrofolate NAD oxidoreductase (FOLR3), EC 1.5.1.3
   2 NAD+ + 5,6,7,8-Tetrahydrofolate <-> Folate + H+ + 2 NADH  (cytosol)
   MetaNetX MNXR14706

7. Formate-Tetrahydrofolate Ligase (FTHFL), EC 6.3.2.17
   ATP + Formate + 5,6,7,8-Tetrahydrofolate -> 10-Formyltetrahydrofolate + ADP + phosphate  (cytosol)
   Genes: g.3055.peg.1475
   MetaNetX MNXR2319

8. Glycine Cleavage System (GLYCL), EC 2.1.2.10
   Glycine + NAD+ + 5,6,7,8-Tetrahydrofolate -> CO2 + 5,10-Methylenetetrahydrofolate + NADH + Ammonium  (cytosol)
   Genes: g.3055.peg.62
   MetaNetX MNXR83036

9. methylenetetrahydrofolate reductase NADPH2 (METFR), EC 1.5.1.20
   5-Methyltetrahydrofolate + NADP+ <-> 2 H+ + 5,10-Methylenetetrahydrofolate + NADPH  (cytosol)
   MetaNetX MNXR3645